One subsystem of 1496.6058.PATRIC.KEGGprot.bhi (csbl/cdifficile_diet_interactions), a genome-scale metabolic model of an organism or community that the file does not name: 13 reactions and 21 genes.
The model file names no subsystems; reactions are grouped by the subsystem or pathway that their identifiers have in BiGG, VMH, KEGG or MetaCyc, so a group may be only a fragment of its pathway.
The model names genes by KEGG entries, such as abi:Aboo_1291. These are probably homologs, not this organism's own genes.

1. 4-imidazolone-5-propanoate amidohydrolase, EC 3.5.2.7
   4-Imidazolone-5-propanoate + H2O → N-Formimino-L-glutamate  (cytosol)
   Genes: abi:Aboo_1291 or tpk:JO40_03860

2. 5-Formiminotetrahydrofolate:L-glutamate N-formiminotransferase, EC 2.1.2.5
   5-Formiminotetrahydrofolate + L-Glutamate ⇌ Tetrahydrofolate + N-Formimino-L-glutamate  (cytosol)
   Genes: bbau:AEM51_01765

3. Phosphoribosyladenosine Triphosphate:Pyrophosphate Phosphoribosyltransferase, EC 2.4.2.17
   ATP + PRPP → Phosphoribosyl-ATP + PPi + H+  (cytosol)
   Genes: cdc:CD196_1419 or cdf:CD630_15480

4. Phosphoribosyl-Atp Pyrophosphatase, EC 3.6.1.31
   H2O + Phosphoribosyl-ATP → Phosphoribosyl-AMP + PPi + 2 H+  (cytosol)
   Genes: cdf:CD630_15540

5. 1-(5-phospho-D-ribosyl)-AMP 1,6-hydrolase, EC 3.5.4.19
   H2O + Phosphoribosyl-AMP ⇌ phosphoribosylformiminoaicar-phosphate  (cytosol)
   Genes: cdf:CD630_15540

6. 1-(5-Phosphoribosyl)-5-[(5-Phosphoribosylamino)Methylideneamino]Imidazole-4-Carboxamide Ketol-Isomerase, EC 5.3.1.16
   phosphoribosylformiminoaicar-phosphate ⇌ phosphoribulosylformimino-AICAR-phosphate  (cytosol)
   Genes: cdf:CD630_15520

7. GLUTAMIDOTRANS-RXN, EC 2.4.2.-, 4.1.3.-, 4.3.2.10
   phosphoribulosylformimino-AICAR-phosphate + L-Glutamine → AICAR + L-Glutamate + H+ + D-erythro-imidazol-glycerol-phosphate  (cytosol)
   Genes: cdf:CD630_15510 or cdf:CD630_15530

8. 5-Amino-2-oxopentanoate:2-oxoglutarate aminotransferase, EC 2.6.1.9
   L-Glutamate + imidazole acetol-phosphate ⇌ 2-Oxoglutarate + L-histidinol-phosphate  (cytosol)
   Genes: cdf:CD630_22000 or tep:TepRe1_2041 or cdf:CD630_15490

9. HISTIDPHOS-RXN, EC 3.1.3.15
   L-histidinol-phosphate + H2O → L-Histidinol + Phosphate  (cytosol)
   Genes: meku:HUW50_06775 or cdc:CD196_0683 or ert:EUR_24750 or pste:PSTEL_21570 or cdf:CD630_10690 or cdf:CD630_21910

10. Histidinol dehydrogenase, EC 1.1.1.23
   NAD + L-Histidinol ⇌ NADH + H+ + L-Histidinal  (cytosol)
   Genes: cdf:CD630_15820

11. Histidinal dehydrogenase, EC 1.1.1.23
   L-Histidinal + H2O + NAD ⇌ L-Histidine + NADH + 2 H+  (cytosol)
   Genes: cdf:CD630_15820

12. D-erythro-1-(Imidazol-4-yl)glycerol 3-phosphate hydro-lyase, EC 4.2.1.19
   D-erythro-imidazol-glycerol-phosphate → imidazole acetol-phosphate + H2O  (cytosol)
   Genes: cdf:CD630_15500

13. Imidazole acetaldehyde:NAD+ oxidoreductase, EC 1.2.1.3
   Imidazole acetaldehyde + H2O + NAD ⇌ 4-Imidazoleacetate + NADH + 2 H+  (cytosol)
   Genes: cdc:CD196_2070

Subsystem: Histidine metabolism